Nicotinate and nicotinamide metabolism in Carboxydothermus hydrogenoformans
Subsystem of Carboxydothermus hydrogenoformans Z-2901 (ModelSEED/ProjectNotebooks), a genome-scale metabolic model of Carboxydothermus hydrogenoformans. It holds 10 reactions and 9 genes.
The model file names no subsystems; reactions are grouped by the subsystem or pathway that their identifiers have in BiGG, VMH, KEGG or MetaCyc, so a group may be only a fragment of its pathway.

- L-Aspartate + O2 -> Iminoaspartate + H+ + H2O2 in the cytosol. L-aspartate oxidase (EC 1.4.3.16), encoded by peg_2555.
- Iminoaspartate + Glycerone-phosphate -> H+ + 2 H2O + Quinolinate + Phosphate in the cytosol. quinolinate synthase (EC 2.5.1.72), encoded by peg_2556.
- PRPP + 2 H+ + Quinolinate -> CO2 + PPi + Nicotinate ribonucleotide in the cytosol. Nicotinate-nucleotide:pyrophosphate phosphoribosyltransferase (EC 2.4.2.19), encoded by peg_2554 or peg_1316.
- PPi + Nicotinate ribonucleotide <-> PRPP + H+ + Niacin in the cytosol. Nicotinate D-ribonucleotide:pyrophosphate phosphoribosyltransferase (EC 2.4.2.11), encoded by GAP.
- ATP + Nicotinate ribonucleotide <-> Deamido-NAD + PPi in the cytosol. ATP:nicotinamide-nucleotide adenylyltransferase (EC 2.7.7.1, 2.7.7.18), encoded by peg_604.
- ATP + Deamido-NAD + NH3 -> AMP + PPi + NAD in the cytosol. Deamino-NAD+:ammonia ligase (AMP-forming) (EC 6.3.1.5, 6.3.5.1), encoded by peg_1486.
- H2O + Nicotinate ribonucleotide -> H+ + Nicotinate D-ribonucleoside + Phosphate in the cytosol. Nicotinate D-ribonucleotide phosphohydrolase (EC 3.1.3.5), encoded by peg_1668.
- Nicotinamide ribonucleotide + H2O -> H+ + Phosphate + N-Ribosylnicotinamide in the cytosol. Nicotinamide ribonucleotide phosphohydrolase (EC 3.1.3.5), encoded by peg_1668.
- Nicotinamide ribonucleotide + ATP <-> PPi + NAD in the cytosol. ATP:nicotinamide-nucleotide adenylyltransferase (EC 2.7.7.1, 2.7.7.18), encoded by peg_604.
- ATP + NAD <-> ADP + NADP in the cytosol. ATP:NAD+ 2'-phosphotransferase (EC 2.7.1.23), encoded by peg_1634.